EMBL GEMs Meiothermus silvanus DSM 9946: 4 hydroxyphenylacetate catabolism
Organism: Meiothermus silvanus DSM 9946
8 reactions and 4 genes.
The model file names no subsystems; reactions are grouped by the subsystem or pathway that their identifiers have in BiGG, VMH, KEGG or MetaCyc, so a group may be only a fragment of its pathway.

reaction | equation | compartment | EC | gene rule | PMID
4 hydroxyphenylacetate 3 monooxygenase FADH2 | Flavin adenine dinucleotide reduced + O2 + 4-Hydroxyphenylacetate -> Flavin adenine dinucleotide oxidized + H2O + 3-4-Dihydroxyphenylacetate | cytosol | 1.14.14.9 | WP_013158715.1 | -
3 4 dihydroxyphenylacetate 2 3 dioxygenase | O2 + 3-4-Dihydroxyphenylacetate -> H+ + 2-Hydroxy-5-carboxymethylmuconate-Semialdehyde | cytosol | 1.13.11.15 | - | -
4 carboxy 2 hydroxymuconate 6 semialdehyde dehydrogenase | H2O + Nicotinamide adenine dinucleotide + 2-Hydroxy-5-carboxymethylmuconate-Semialdehyde -> 2 H+ + Nicotinamide adenine dinucleotide - reduced + 5-Carboxymethyl-2-hydroxymuconate | cytosol | 1.2.1.60 | WP_013158714.1 | -
5 carboxymethyl 2 hydroxymuconate delta isomerase | 5-Carboxymethyl-2-hydroxymuconate -> 5-Carboxy-2-oxohept-3-enedioate | cytosol | 5.3.3.10 | - | -
5 carboxy 2 oxohept 3 enedioate decarboxylation | H+ + 5-Carboxy-2-oxohept-3-enedioate -> CO2 + 2-Hydroxyhepta-2-4-dienedioate | cytosol | - | WP_013158712.1 | -
2hh24dd hydratase | H2O + 2-Hydroxyhepta-2-4-dienedioate -> 4-Hydroxy-2-ketopimelate | cytosol | - | - | -
4h2kpi Lyase | 4-Hydroxy-2-ketopimelate -> Pyruvate + Succinic semialdehyde | cytosol | 4.1.2.52 | - | -
4 hydroxyphenylacetate 3 monooxygenase nadh | H+ + Nicotinamide adenine dinucleotide - reduced + O2 + 4-Hydroxyphenylacetate -> H2O + Nicotinamide adenine dinucleotide + 3-4-Dihydroxyphenylacetate | cytosol | 1.14.14.9 | WP_013158715.1 or WP_013158716.1 or (WP_013158715.1 and WP_013158716.1) | -